Metabolic pathways - Halanaerobium praevalens (part 2 of 5)
KEGG pathway hpk01100
Organism: Halanaerobium praevalens (Prokaryotes > Bacteria > Clostridia > Halanaerobium)
Projected from a reference pathway through KEGG orthologs, so not all of it need apply to this organism.

Phosphate acetyltransferase-acetate kinase pathway, acetyl-CoA => acetate (module M00579, complete in this genome):
1) Acetyl-CoA <=> Acetyl phosphate. Acetyl-CoA + Orthophosphate <=> CoA + Acetyl phosphate (R00230, EC 2.3.1.8). Catalysed by phosphate acetyltransferase: Hprae_0772.
2) Acetyl phosphate <=> Acetate. ATP + Acetate <=> ADP + Acetyl phosphate (R00315, EC 2.7.2.1). Catalysed by acetate kinase: Hprae_0079, Hprae_0773.

Cobalamin biosynthesis, anaerobic, uroporphyrinogen III => sirohydrochlorin => cobyrinate a,c-diamide (module M00924, partly present):
1) Uroporphyrinogen III <=> Precorrin 2. 2 S-Adenosyl-L-methionine + Uroporphyrinogen III <=> 2 S-Adenosyl-L-homocysteine + Precorrin 2 (R03194, EC 2.1.1.107). Catalysed by uroporphyrinogen III methyltransferase / synthase: Hprae_1511.
2) Precorrin 2 <=> Sirohydrochlorin. Precorrin 2 + NAD+ <=> Sirohydrochlorin + NADH + H+ (R03947, EC 1.3.1.76). Catalysed by precorrin-2 dehydrogenase: Hprae_1539.
3) Sirohydrochlorin <=> Cobalt-sirohydrochlorin. Reaction R05807. No gene is listed for this step.
4) Cobalt-sirohydrochlorin <=> Cobalt-factor III. Cobalt-sirohydrochlorin + S-Adenosyl-L-methionine <=> Cobalt-factor III + S-Adenosyl-L-homocysteine (R05808, EC 2.1.1.151). Catalysed by precorrin-2/cobalt-factor-2 C20-methyltransferase: Hprae_1530.
5) Cobalt-factor III <=> Cobalt-precorrin 4. S-Adenosyl-L-methionine + Cobalt-factor III + Reduced acceptor <=> S-Adenosyl-L-homocysteine + Cobalt-precorrin 4 + Acceptor (R11580, EC 2.1.1.272). Catalysed by precorrin-3B C17-methyltransferase / cobalt-factor III methyltransferase: Hprae_1523.
6) Cobalt-precorrin 4 <=> Cobalt-precorrin 5A. Cobalt-precorrin 4 + S-Adenosyl-L-methionine <=> Cobalt-precorrin 5A + S-Adenosyl-L-homocysteine (R05810, EC 2.1.1.271). Catalysed by precorrin-4/cobalt-precorrin-4 C11-methyltransferase: Hprae_1529.
7) Cobalt-precorrin 5A <=> Cobalt-precorrin 5B. Cobalt-precorrin 5A + H2O <=> Cobalt-precorrin 5B + Acetaldehyde (R07772, EC 3.7.1.12). Catalysed by cobalt-precorrin 5A hydrolase: Hprae_1521.
8) Cobalt-precorrin 5B <=> Cobalt-precorrin 6. Cobalt-precorrin 5B + S-Adenosyl-L-methionine <=> Cobalt-precorrin 6 + S-Adenosyl-L-homocysteine (R07773, EC 2.1.1.195). Catalysed by cobalt-precorrin-5B (C1)-methyltransferase: Hprae_1533.
9) Cobalt-precorrin 6 <=> Cobalt-dihydro-precorrin 6. Cobalt-precorrin 6 + NADH + H+ <=> Cobalt-dihydro-precorrin 6 + NAD+ (R05812, EC 1.3.1.106). Catalysed by precorrin-6A/cobalt-precorrin-6A reductase: Hprae_1522.
10) Cobalt-dihydro-precorrin 6 <=> Cobalt-precorrin 7. Cobalt-dihydro-precorrin 6 + S-Adenosyl-L-methionine <=> Cobalt-precorrin 7 + S-Adenosyl-L-homocysteine + CO2 (R07774, EC 2.1.1.196). Catalysed by cobalt-precorrin-6B (C15)-methyltransferase: Hprae_1531.
11) Cobalt-precorrin 7 <=> Cobalt-precorrin 8. Cobalt-precorrin 7 + S-Adenosyl-L-methionine <=> Cobalt-precorrin 8 + S-Adenosyl-L-homocysteine (R07775, EC 2.1.1.289). Catalysed by cobalt-precorrin-7 (C5)-methyltransferase: Hprae_1532.
12) Cobalt-precorrin 8 <=> Cobyrinate (R05814, EC 5.4.99.60). Catalysed by precorrin-8X/cobalt-precorrin-8 methylmutase: Hprae_1534.
13) Cobyrinate <=> Cob(II)yrinate a,c diamide. Cobyrinate + 2 L-Glutamine + 2 ATP + 2 H2O <=> Cob(II)yrinate a,c diamide + 2 L-Glutamate + 2 ADP + 2 Orthophosphate (R05815, EC 6.3.5.11). Catalysed by cobyrinic acid a,c-diamide synthase: Hprae_1520.

Pentose phosphate pathway (Pentose phosphate cycle) (module M00004, partly present):
1) beta-D-Glucose 6-phosphate <=> D-Glucono-1,5-lactone 6-phosphate. beta-D-Glucose 6-phosphate + NADP+ <=> D-Glucono-1,5-lactone 6-phosphate + NADPH + H+ (R02736, EC 1.1.1.363, 1.1.1.49). Catalysed by glucose-6-phosphate 1-dehydrogenase: Hprae_0525. Alternatively: beta-D-Glucose 6-phosphate + NAD+ <=> D-Glucono-1,5-lactone 6-phosphate + NADH + H+ (R10907, EC 1.1.1.363). Catalysed by glucose-6-phosphate 1-dehydrogenase: Hprae_0525.
2) D-Glucono-1,5-lactone 6-phosphate <=> 6-Phospho-D-gluconate. Reaction R02035. No gene is listed for this step.
3) 6-Phospho-D-gluconate <=> D-Ribulose 5-phosphate. 6-Phospho-D-gluconate + NADP+ <=> D-Ribulose 5-phosphate + CO2 + NADPH + H+ (R01528, EC 1.1.1.44). Catalysed by 6-phosphogluconate dehydrogenase: Hprae_0523. Alternatively: 6-Phospho-D-gluconate + NAD+ <=> D-Ribulose 5-phosphate + CO2 + NADH + H+ (R10221, EC 1.1.1.343). Catalysed by 6-phosphogluconate dehydrogenase: Hprae_0523.
4) D-Ribulose 5-phosphate <=> D-Xylulose 5-phosphate (R01529, EC 5.1.3.1). Catalysed by ribulose-phosphate 3-epimerase: Hprae_0755.
5) From the product of step 3: D-Ribulose 5-phosphate <=> D-Ribose 5-phosphate. D-Ribose 5-phosphate <=> D-Ribulose 5-phosphate (R01056, EC 5.3.1.6). Catalysed by ribose 5-phosphate isomerase A: Hprae_1267.
6) D-Ribose 5-phosphate + D-Xylulose 5-phosphate <=> Sedoheptulose 7-phosphate + D-Glyceraldehyde 3-phosphate. Sedoheptulose 7-phosphate + D-Glyceraldehyde 3-phosphate <=> D-Ribose 5-phosphate + D-Xylulose 5-phosphate (R01641, EC 2.2.1.1). Catalysed by transketolase: Hprae_1249.
7) Sedoheptulose 7-phosphate + D-Glyceraldehyde 3-phosphate <=> D-Erythrose 4-phosphate + D-Fructose 6-phosphate. Reaction R08575. No gene is listed for this step.
8) D-Erythrose 4-phosphate + D-Xylulose 5-phosphate <=> D-Fructose 6-phosphate + D-Glyceraldehyde 3-phosphate. D-Fructose 6-phosphate + D-Glyceraldehyde 3-phosphate <=> D-Erythrose 4-phosphate + D-Xylulose 5-phosphate (R01067, EC 2.2.1.1). Catalysed by transketolase: Hprae_1249.
9) D-Fructose 6-phosphate <=> alpha-D-Glucose 6-phosphate. Reaction R13199 (Hprae_0246), as in step 2 of module M00001.
10) alpha-D-Glucose 6-phosphate <=> beta-D-Glucose 6-phosphate (R02739, EC 5.3.1.9). Catalysed by glucose-6-phosphate isomerase: Hprae_0246.

Reductive pentose phosphate cycle (Calvin cycle) (module M00165, partly present):
1) CO2 + D-Ribulose 1,5-bisphosphate <=> 3-Phospho-D-glycerate. Reaction R00024. No gene is listed for this step.
2) 3-Phospho-D-glycerate <=> 3-Phospho-D-glyceroyl phosphate. Reaction R01512 (Hprae_0595), as in step 7 of module M00001.
3) 3-Phospho-D-glyceroyl phosphate <=> D-Glyceraldehyde 3-phosphate. Reaction R01061 (Hprae_0594), as in step 6 of module M00001.
4) D-Glyceraldehyde 3-phosphate <=> Glycerone phosphate. Reaction R01015 (Hprae_0596), as in step 5 of module M00001.
5) D-Glyceraldehyde 3-phosphate + Glycerone phosphate <=> D-Fructose 1,6-bisphosphate. Reaction R01068 (Hprae_1980), as in step 4 of module M00001.
6) D-Fructose 1,6-bisphosphate <=> D-Fructose 6-phosphate. D-Fructose 1,6-bisphosphate + H2O <=> D-Fructose 6-phosphate + Orthophosphate (R00762, EC 3.1.3.11). Catalysed by fructose-1,6-bisphosphatase III: Hprae_1209, Hprae_1210.
7) D-Fructose 6-phosphate + D-Glyceraldehyde 3-phosphate <=> D-Erythrose 4-phosphate + D-Xylulose 5-phosphate. Reaction R01067 (Hprae_1249), as in step 8 of module M00004.
8) D-Erythrose 4-phosphate + Glycerone phosphate <=> Sedoheptulose 1,7-bisphosphate. Sedoheptulose 1,7-bisphosphate <=> Glycerone phosphate + D-Erythrose 4-phosphate (R01829, EC 4.1.2.13). Catalysed by fructose-bisphosphate aldolase, class II: Hprae_1980.
9) From the product of step 7: D-Erythrose 4-phosphate + D-Fructose 6-phosphate <=> Sedoheptulose 7-phosphate + D-Glyceraldehyde 3-phosphate. Reaction R08575. No gene is listed for this step.
10) From the product of step 8: Sedoheptulose 1,7-bisphosphate <=> Sedoheptulose 7-phosphate. Reaction R01845. No gene is listed for this step.
11) Sedoheptulose 7-phosphate + D-Glyceraldehyde 3-phosphate <=> D-Ribose 5-phosphate + D-Xylulose 5-phosphate. Reaction R01641 (Hprae_1249), as in step 6 of module M00004.
12) D-Ribose 5-phosphate <=> D-Ribulose 5-phosphate. Reaction R01056 (Hprae_1267), as in step 5 of module M00004.
13) From the product of step 11: D-Xylulose 5-phosphate <=> D-Ribulose 5-phosphate. Reaction R01529 (Hprae_0755), as in step 4 of module M00004.
14) D-Ribulose 5-phosphate <=> D-Ribulose 1,5-bisphosphate. Reaction R01523. No gene is listed for this step.

Riboflavin biosynthesis, plants and bacteria, GTP => riboflavin/FMN/FAD (module M00125, partly present):
1) GTP <=> 2,5-Diamino-6-(5-phospho-D-ribosylamino)pyrimidin-4(3H)-one. GTP + 4 H2O <=> Formate + 2,5-Diamino-6-(5-phospho-D-ribosylamino)pyrimidin-4(3H)-one + 2 Orthophosphate (R00425, EC 3.5.4.25). Catalysed by 3,4-dihydroxy 2-butanone 4-phosphate synthase / GTP cyclohydrolase II: GTP cyclohydrolase II (Hprae_1214).
2) 2,5-Diamino-6-(5-phospho-D-ribosylamino)pyrimidin-4(3H)-one <=> 5-Amino-6-(5'-phosphoribosylamino)uracil. 2,5-Diamino-6-(5-phospho-D-ribosylamino)pyrimidin-4(3H)-one + H2O <=> 5-Amino-6-(5'-phosphoribosylamino)uracil + Ammonia (R03459, EC 3.5.4.26). Catalysed by diaminohydroxyphosphoribosylaminopyrimidine deaminase / 5-amino-6-(5-phosphoribosylamino)uracil reductase: Hprae_1216.
3) 5-Amino-6-(5'-phosphoribosylamino)uracil <=> 5-Amino-6-(5'-phospho-D-ribitylamino)uracil. 5-Amino-6-(5'-phospho-D-ribitylamino)uracil + NADP+ <=> 5-Amino-6-(5'-phosphoribosylamino)uracil + NADPH + H+ (R03458, EC 1.1.1.193). Catalysed by diaminohydroxyphosphoribosylaminopyrimidine deaminase / 5-amino-6-(5-phosphoribosylamino)uracil reductase: Hprae_1216.
4) 5-Amino-6-(5'-phospho-D-ribitylamino)uracil <=> 5-Amino-6-(1-D-ribitylamino)uracil. 5-Amino-6-(5'-phospho-D-ribitylamino)uracil + H2O <=> 5-Amino-6-(1-D-ribitylamino)uracil + Orthophosphate (R07280, EC 3.1.3.104). Catalysed by 5-amino-6-(5-phospho-D-ribitylamino)uracil phosphatase: Hprae_0584.
5) New starting compound: D-Ribulose 5-phosphate <=> L-3,4-Dihydroxybutan-2-one 4-phosphate. D-Ribulose 5-phosphate <=> L-3,4-Dihydroxybutan-2-one 4-phosphate + Formate (R07281, EC 4.1.99.12). Catalysed by 3,4-dihydroxy 2-butanone 4-phosphate synthase / GTP cyclohydrolase II: GTP cyclohydrolase II.
6) 5-Amino-6-(1-D-ribitylamino)uracil + L-3,4-Dihydroxybutan-2-one 4-phosphate <=> 6,7-Dimethyl-8-(D-ribityl)lumazine. 5-Amino-6-(1-D-ribitylamino)uracil + L-3,4-Dihydroxybutan-2-one 4-phosphate <=> 6,7-Dimethyl-8-(D-ribityl)lumazine + 2 H2O + Orthophosphate (R04457, EC 2.5.1.78). Catalysed by 6,7-dimethyl-8-ribityllumazine synthase: Hprae_1213.
7) 6,7-Dimethyl-8-(D-ribityl)lumazine <=> Riboflavin. 2 6,7-Dimethyl-8-(D-ribityl)lumazine <=> Riboflavin + 5-Amino-6-(1-D-ribitylamino)uracil (R00066, EC 2.5.1.9). Catalysed by riboflavin synthase: Hprae_1215.
8) Riboflavin <=> FMN. ATP + Riboflavin <=> ADP + FMN (R00549, EC 2.7.1.26). Catalysed by riboflavin kinase / FMN adenylyltransferase: Hprae_0962.
9) FMN <=> FAD. ATP + FMN <=> Diphosphate + FAD (R00161, EC 2.7.7.2). Catalysed by riboflavin kinase / FMN adenylyltransferase: Hprae_0962.

KDO2-lipid A biosynthesis, Raetz pathway, LpxL-LpxM type (module M00060, partly present):
1) UDP-N-acetyl-alpha-D-glucosamine <=> UDP-3-O-(3-hydroxytetradecanoyl)-N-acetylglucosamine. (3R)-3-Hydroxytetradecanoyl-[acyl-carrier protein] + UDP-N-acetyl-alpha-D-glucosamine <=> Acyl-carrier protein + UDP-3-O-(3-hydroxytetradecanoyl)-N-acetylglucosamine (R04567, EC 2.3.1.129). Catalysed by UDP-N-acetylglucosamine acyltransferase: Hprae_1943.
2) UDP-3-O-(3-hydroxytetradecanoyl)-N-acetylglucosamine <=> UDP-3-O-(3-hydroxytetradecanoyl)-D-glucosamine. UDP-3-O-(3-hydroxytetradecanoyl)-N-acetylglucosamine + H2O <=> UDP-3-O-(3-hydroxytetradecanoyl)-D-glucosamine + Acetate (R04587, EC 3.5.1.108). Catalysed by UDP-3-O-[3-hydroxymyristoyl] N-acetylglucosamine deacetylase: Hprae_1945.
3) UDP-3-O-(3-hydroxytetradecanoyl)-D-glucosamine <=> UDP-2,3-bis(3-hydroxytetradecanoyl)glucosamine. UDP-3-O-(3-hydroxytetradecanoyl)-D-glucosamine + (3R)-3-Hydroxytetradecanoyl-[acyl-carrier protein] <=> UDP-2,3-bis(3-hydroxytetradecanoyl)glucosamine + Acyl-carrier protein (R04550, EC 2.3.1.191). Catalysed by UDP-3-O-[3-hydroxymyristoyl] glucosamine N-acyltransferase: Hprae_1946.
4) UDP-2,3-bis(3-hydroxytetradecanoyl)glucosamine <=> Lipid X. UDP-2,3-bis(3-hydroxytetradecanoyl)glucosamine + H2O <=> UMP + Lipid X (R04549, EC 3.6.1.54). Catalysed by UDP-2,3-diacylglucosamine hydrolase: Hprae_1942.
5) UDP-2,3-bis(3-hydroxytetradecanoyl)glucosamine + Lipid X <=> Lipid A disaccharide. UDP-2,3-bis(3-hydroxytetradecanoyl)glucosamine + Lipid X <=> UDP + Lipid A disaccharide (R04606, EC 2.4.1.182). Catalysed by lipid-A-disaccharide synthase: Hprae_1941.
6) Lipid A disaccharide <=> 2,3,2'3'-Tetrakis(3-hydroxytetradecanoyl)-D-glucosaminyl-1,6-beta-D-glucosamine 1,4'-bisphosphate. ATP + Lipid A disaccharide <=> ADP + 2,3,2'3'-Tetrakis(3-hydroxytetradecanoyl)-D-glucosaminyl-1,6-beta-D-glucosamine 1,4'-bisphosphate (R04657, EC 2.7.1.130). Catalysed by tetraacyldisaccharide 4'-kinase: Hprae_0253.
7) 2,3,2'3'-Tetrakis(3-hydroxytetradecanoyl)-D-glucosaminyl-1,6-beta-D-glucosamine 1,4'-bisphosphate <=> 3-Deoxy-D-manno-octulosonyl-lipid IV(A). 2,3,2'3'-Tetrakis(3-hydroxytetradecanoyl)-D-glucosaminyl-1,6-beta-D-glucosamine 1,4'-bisphosphate + CMP-3-deoxy-D-manno-octulosonate <=> 3-Deoxy-D-manno-octulosonyl-lipid IV(A) + CMP (R04658, EC 2.4.99.12). Catalysed by 3-deoxy-D-manno-octulosonic-acid transferase: Hprae_0258.
8) 3-Deoxy-D-manno-octulosonyl-lipid IV(A) <=> KDO2-lipid IVA. 3-Deoxy-D-manno-octulosonyl-lipid IV(A) + CMP-3-deoxy-D-manno-octulosonate <=> KDO2-lipid IVA + CMP (R05074, EC 2.4.99.13). Catalysed by 3-deoxy-D-manno-octulosonic-acid transferase: Hprae_0258.
9) KDO2-lipid IVA <=> Lauroyl-KDO2-lipid IV(A). Dodecanoyl-[acyl-carrier protein] + KDO2-lipid IVA <=> Lauroyl-KDO2-lipid IV(A) + Acyl-carrier protein (R05146, EC 2.3.1.241). Catalysed by Kdo2-lipid IVA lauroyltransferase/acyltransferase: Hprae_0257.
10) Lauroyl-KDO2-lipid IV(A) <=> KDO2-lipid A. Reaction R05075. No gene is listed for this step.

Lysine biosynthesis, succinyl-DAP pathway, aspartate => lysine (module M00016, partly present):
1) L-Aspartate <=> 4-Phospho-L-aspartate. ATP + L-Aspartate <=> ADP + 4-Phospho-L-aspartate (R00480, EC 2.7.2.4). Catalysed by aspartate kinase: Hprae_0970.
2) 4-Phospho-L-aspartate <=> L-Aspartate 4-semialdehyde. L-Aspartate 4-semialdehyde + Orthophosphate + NADP+ <=> 4-Phospho-L-aspartate + NADPH + H+ (R02291, EC 1.2.1.11). Catalysed by aspartate-semialdehyde dehydrogenase: Hprae_0987.
3) L-Aspartate 4-semialdehyde <=> (2S,4S)-4-Hydroxy-2,3,4,5-tetrahydrodipicolinate. L-Aspartate 4-semialdehyde + Pyruvate <=> (2S,4S)-4-Hydroxy-2,3,4,5-tetrahydrodipicolinate + H2O (R10147, EC 4.3.3.7). Catalysed by 4-hydroxy-tetrahydrodipicolinate synthase: Hprae_1081.
4) (2S,4S)-4-Hydroxy-2,3,4,5-tetrahydrodipicolinate <=> 2,3,4,5-Tetrahydrodipicolinate. 2,3,4,5-Tetrahydrodipicolinate + NAD+ + H2O <=> (2S,4S)-4-Hydroxy-2,3,4,5-tetrahydrodipicolinate + NADH + H+ (R04198, EC 1.17.1.8). Catalysed by 4-hydroxy-tetrahydrodipicolinate reductase: Hprae_1080. Alternatively: 2,3,4,5-Tetrahydrodipicolinate + NADP+ + H2O <=> (2S,4S)-4-Hydroxy-2,3,4,5-tetrahydrodipicolinate + NADPH + H+ (R04199, EC 1.17.1.8). Catalysed by 4-hydroxy-tetrahydrodipicolinate reductase: Hprae_1080.
5) 2,3,4,5-Tetrahydrodipicolinate <=> N-Succinyl-2-L-amino-6-oxoheptanedioate. Reaction R04365. No gene is listed for this step.
6) N-Succinyl-2-L-amino-6-oxoheptanedioate <=> N-Succinyl-LL-2,6-diaminoheptanedioate. N-Succinyl-LL-2,6-diaminoheptanedioate + 2-Oxoglutarate <=> N-Succinyl-2-L-amino-6-oxoheptanedioate + L-Glutamate (R04475, EC 2.6.1.17). Catalysed by acetylornithine/N-succinyldiaminopimelate aminotransferase: Hprae_1078.
7) N-Succinyl-LL-2,6-diaminoheptanedioate <=> LL-2,6-Diaminoheptanedioate. N-Succinyl-LL-2,6-diaminoheptanedioate + H2O <=> Succinate + LL-2,6-Diaminoheptanedioate (R02734, EC 3.5.1.18). Catalysed by succinyl-diaminopimelate desuccinylase: Hprae_0977.
8) LL-2,6-Diaminoheptanedioate <=> meso-2,6-Diaminoheptanedioate. Reaction R02735. No gene is listed for this step.
9) meso-2,6-Diaminoheptanedioate <=> L-Lysine. Reaction R00451. No gene is listed for this step.

C5 isoprenoid biosynthesis, non-mevalonate pathway (module M00096, partly present):
1) D-Glyceraldehyde 3-phosphate + Pyruvate <=> 1-Deoxy-D-xylulose 5-phosphate. Pyruvate + D-Glyceraldehyde 3-phosphate <=> 1-Deoxy-D-xylulose 5-phosphate + CO2 (R05636, EC 2.2.1.7). Catalysed by 1-deoxy-D-xylulose-5-phosphate synthase: Hprae_0896.
2) 1-Deoxy-D-xylulose 5-phosphate <=> 2-C-Methyl-D-erythritol 4-phosphate. 2-C-Methyl-D-erythritol 4-phosphate + NADP+ <=> 1-Deoxy-D-xylulose 5-phosphate + NADPH + H+ (R05688, EC 1.1.1.267). Catalysed by 1-deoxy-D-xylulose-5-phosphate reductoisomerase: Hprae_0950.
3) 2-C-Methyl-D-erythritol 4-phosphate <=> 4-(Cytidine 5'-diphospho)-2-C-methyl-D-erythritol. 2-C-Methyl-D-erythritol 4-phosphate + CTP <=> 4-(Cytidine 5'-diphospho)-2-C-methyl-D-erythritol + Diphosphate (R05633, EC 2.7.7.60). Catalysed by 2-C-methyl-D-erythritol 4-phosphate cytidylyltransferase: Hprae_1711.
4) 4-(Cytidine 5'-diphospho)-2-C-methyl-D-erythritol <=> 2-Phospho-4-(cytidine 5'-diphospho)-2-C-methyl-D-erythritol. 4-(Cytidine 5'-diphospho)-2-C-methyl-D-erythritol + ATP <=> 2-Phospho-4-(cytidine 5'-diphospho)-2-C-methyl-D-erythritol + ADP (R05634, EC 2.7.1.148). Catalysed by 4-diphosphocytidyl-2-C-methyl-D-erythritol kinase: Hprae_1757.
5) 2-Phospho-4-(cytidine 5'-diphospho)-2-C-methyl-D-erythritol <=> 2-C-Methyl-D-erythritol 2,4-cyclodiphosphate. 2-Phospho-4-(cytidine 5'-diphospho)-2-C-methyl-D-erythritol <=> 2-C-Methyl-D-erythritol 2,4-cyclodiphosphate + CMP (R05637, EC 4.6.1.12). Catalysed by 2-C-methyl-D-erythritol 2,4-cyclodiphosphate synthase: Hprae_1710.
6) 2-C-Methyl-D-erythritol 2,4-cyclodiphosphate <=> 1-Hydroxy-2-methyl-2-butenyl 4-diphosphate. 2-C-Methyl-D-erythritol 2,4-cyclodiphosphate + 2 Reduced ferredoxin <=> 1-Hydroxy-2-methyl-2-butenyl 4-diphosphate + H2O + 2 Oxidized ferredoxin (R08689, EC 1.17.7.1). Catalysed by (E)-4-hydroxy-3-methylbut-2-enyl-diphosphate synthase: Hprae_0952. Alternatively: 1-Hydroxy-2-methyl-2-butenyl 4-diphosphate + H2O + Oxidized flavodoxin <=> 2-C-Methyl-D-erythritol 2,4-cyclodiphosphate + Reduced flavodoxin (R10859, EC 1.17.7.3). Catalysed by (E)-4-hydroxy-3-methylbut-2-enyl-diphosphate synthase: Hprae_0952.
7) 1-Hydroxy-2-methyl-2-butenyl 4-diphosphate <=> Isopentenyl diphosphate. Reaction R05884. No gene is listed for this step.
8) Isopentenyl diphosphate <=> Dimethylallyl diphosphate. Reaction R01123. No gene is listed for this step.

Siroheme biosynthesis, glutamyl-tRNA => siroheme (module M00846, partly present):
1) L-Glutamyl-tRNA(Glu) <=> (S)-4-Amino-5-oxopentanoate. L-Glutamyl-tRNA(Glu) + NADPH + H+ <=> (S)-4-Amino-5-oxopentanoate + tRNA(Glu) + NADP+ (R04109, EC 1.2.1.70). Catalysed by glutamyl-tRNA reductase: Hprae_1540.
2) (S)-4-Amino-5-oxopentanoate <=> 5-Aminolevulinate. 5-Aminolevulinate <=> (S)-4-Amino-5-oxopentanoate (R02272, EC 5.4.3.8). Catalysed by glutamate-1-semialdehyde 2,1-aminomutase: Hprae_1508.
3) 5-Aminolevulinate <=> Porphobilinogen. 2 5-Aminolevulinate <=> Porphobilinogen + 2 H2O (R00036, EC 4.2.1.24). Catalysed by porphobilinogen synthase: Hprae_1510.
4) Porphobilinogen <=> Hydroxymethylbilane. 4 Porphobilinogen + H2O <=> Hydroxymethylbilane + 4 Ammonia (R00084, EC 2.5.1.61). Catalysed by hydroxymethylbilane synthase: Hprae_1512.
5) Hydroxymethylbilane <=> Uroporphyrinogen III. Hydroxymethylbilane <=> Uroporphyrinogen III + H2O (R03165, EC 4.2.1.75). Catalysed by uroporphyrinogen III methyltransferase / synthase: Hprae_1511.
6) Uroporphyrinogen III <=> Precorrin 2. Reaction R03194 (Hprae_1511), as in step 1 of module M00924.
7) Precorrin 2 <=> Sirohydrochlorin. Reaction R03947 (Hprae_1539), as in step 2 of module M00924.
8) Sirohydrochlorin <=> Siroheme. Reaction R02864. No gene is listed for this step.

Cobalamin biosynthesis, aerobic, uroporphyrinogen III => precorrin 2 => cobyrinate a,c-diamide (module M00925, partly present):
1) Uroporphyrinogen III <=> Precorrin 2. Reaction R03194 (Hprae_1511), as in step 1 of module M00924.
2) Precorrin 2 <=> Precorrin 3A. S-Adenosyl-L-methionine + Precorrin 2 <=> S-Adenosyl-L-homocysteine + Precorrin 3A + H+ (R03948, EC 2.1.1.130). Catalysed by precorrin-2/cobalt-factor-2 C20-methyltransferase: Hprae_1530.
3) Precorrin 3A <=> Precorrin 3B. Reaction R05217. No gene is listed for this step.
4) Precorrin 3B <=> Precorrin 4. S-Adenosyl-L-methionine + Precorrin 3B <=> S-Adenosyl-L-homocysteine + Precorrin 4 (R05180, EC 2.1.1.131). Catalysed by precorrin-3B C17-methyltransferase / cobalt-factor III methyltransferase: Hprae_1523.
5) Precorrin 4 <=> Precorrin 5. S-Adenosyl-L-methionine + Precorrin 4 <=> S-Adenosyl-L-homocysteine + Precorrin 5 (R05181, EC 2.1.1.133). Catalysed by precorrin-4/cobalt-precorrin-4 C11-methyltransferase: Hprae_1529.
6) Precorrin 5 <=> Precorrin 6X. Reaction R05219. No gene is listed for this step.
7) Precorrin 6X <=> Precorrin 6Y. Precorrin 6Y + NADP+ <=> Precorrin 6X + NADPH + H+ (R05150, EC 1.3.1.54). Catalysed by precorrin-6A/cobalt-precorrin-6A reductase: Hprae_1522.
8) Precorrin 6Y <=> Precorrin 8X. Reaction R05149. No gene is listed for this step.
9) Precorrin 8X <=> Hydrogenobyrinate (R05177, EC 5.4.99.61). Catalysed by precorrin-8X/cobalt-precorrin-8 methylmutase: Hprae_1534.
10) Hydrogenobyrinate <=> Hydrogenobyrinate a,c diamide. Hydrogenobyrinate + 2 L-Glutamine + 2 ATP + 2 H2O <=> Hydrogenobyrinate a,c diamide + 2 Orthophosphate + 2 L-Glutamate + 2 ADP (R05224, EC 6.3.5.9). Catalysed by cobyrinic acid a,c-diamide synthase: Hprae_1520.
11) Hydrogenobyrinate a,c diamide <=> Cob(II)yrinate a,c diamide. Reaction R05227. No gene is listed for this step.

Shikimate pathway, phosphoenolpyruvate + erythrose-4P => chorismate (module M00022, partly present):
1) Phosphoenolpyruvate + D-Erythrose 4-phosphate <=> 2-Dehydro-3-deoxy-D-arabino-heptonate 7-phosphate. Phosphoenolpyruvate + D-Erythrose 4-phosphate + H2O <=> 2-Dehydro-3-deoxy-D-arabino-heptonate 7-phosphate + Orthophosphate (R01826, EC 2.5.1.54). Catalysed by 3-deoxy-7-phosphoheptulonate synthase: Hprae_1996.
2) 2-Dehydro-3-deoxy-D-arabino-heptonate 7-phosphate <=> 3-Dehydroquinate. 2-Dehydro-3-deoxy-D-arabino-heptonate 7-phosphate <=> 3-Dehydroquinate + Orthophosphate (R03083, EC 4.2.3.4). Catalysed by shikimate kinase / 3-dehydroquinate synthase: Hprae_0880.
3) 3-Dehydroquinate <=> 3-Dehydroshikimate. 3-Dehydroquinate <=> 3-Dehydroshikimate + H2O (R03084, EC 4.2.1.10). Catalysed by 3-dehydroquinate dehydratase II: Hprae_0881.
4) 3-Dehydroshikimate <=> Shikimate. Reaction R02413. No gene is listed for this step.
5) Shikimate <=> Shikimate 3-phosphate. ATP + Shikimate <=> ADP + Shikimate 3-phosphate (R02412, EC 2.7.1.71). Catalysed by shikimate kinase / 3-dehydroquinate synthase: Hprae_0880.
6) Shikimate 3-phosphate <=> 5-O-(1-Carboxyvinyl)-3-phosphoshikimate. Phosphoenolpyruvate + Shikimate 3-phosphate <=> Orthophosphate + 5-O-(1-Carboxyvinyl)-3-phosphoshikimate (R03460, EC 2.5.1.19). Catalysed by 3-phosphoshikimate 1-carboxyvinyltransferase: Hprae_1998.
7) 5-O-(1-Carboxyvinyl)-3-phosphoshikimate <=> Chorismate. 5-O-(1-Carboxyvinyl)-3-phosphoshikimate <=> Chorismate + Orthophosphate (R01714, EC 4.2.3.5). Catalysed by chorismate synthase: Hprae_1995.

De novo pyrimidine biosynthesis, glutamine (+ PRPP) => UMP (module M00051, partly present):
1) L-Glutamine <=> Carbamoyl phosphate. 2 ATP + L-Glutamine + HCO3- + H2O <=> 2 ADP + Orthophosphate + L-Glutamate + Carbamoyl phosphate (R00575, EC 6.3.5.5). Catalysed by carbamoyl-phosphate synthase large subunit: Hprae_1488; carbamoyl-phosphate synthase small subunit: Hprae_1489.
2) Carbamoyl phosphate <=> N-Carbamoyl-L-aspartate. Carbamoyl phosphate + L-Aspartate <=> Orthophosphate + N-Carbamoyl-L-aspartate (R01397, EC 2.1.3.2). Catalysed by aspartate carbamoyltransferase catalytic subunit: Hprae_1485.
3) N-Carbamoyl-L-aspartate <=> (S)-Dihydroorotate. (S)-Dihydroorotate + H2O <=> N-Carbamoyl-L-aspartate (R01993, EC 3.5.2.3). Catalysed by dihydroorotase: Hprae_1484.
4) (S)-Dihydroorotate <=> Orotate. (S)-Dihydroorotate + NAD+ <=> Orotate + H+ + NADH (R01869, EC 1.3.1.14). Catalysed by dihydroorotate dehydrogenase electron transfer subunit: Hprae_1482; dihydroorotate dehydrogenase (NAD+) catalytic subunit: Hprae_1481.
5) Orotate + 5-Phospho-alpha-D-ribose 1-diphosphate <=> Orotidine 5'-phosphate. Orotidine 5'-phosphate + Diphosphate <=> Orotate + 5-Phospho-alpha-D-ribose 1-diphosphate (R01870, EC 2.4.2.10). Catalysed by orotate phosphoribosyltransferase: Hprae_1480.
6) Orotidine 5'-phosphate <=> UMP. Orotidine 5'-phosphate <=> UMP + CO2 (R00965, EC 4.1.1.23). Catalysed by orotidine-5'-phosphate decarboxylase: Hprae_1483.

Methionine biosynthesis, aspartate => homoserine => methionine (module M00017, partly present):
1) L-Aspartate <=> 4-Phospho-L-aspartate. Reaction R00480 (Hprae_0970), as in step 1 of module M00016.
2) 4-Phospho-L-aspartate <=> L-Aspartate 4-semialdehyde. Reaction R02291 (Hprae_0987), as in step 2 of module M00016.
3) L-Aspartate 4-semialdehyde <=> L-Homoserine. L-Homoserine + NAD+ <=> L-Aspartate 4-semialdehyde + NADH + H+ (R01773, EC 1.1.1.3). Catalysed by homoserine dehydrogenase: Hprae_0969. Alternatively: L-Homoserine + NADP+ <=> L-Aspartate 4-semialdehyde + NADPH + H+ (R01775, EC 1.1.1.3). Catalysed by homoserine dehydrogenase: Hprae_0969.
4) L-Homoserine <=> O-Succinyl-L-homoserine. Reaction R01777. No gene is listed for this step.
5) O-Succinyl-L-homoserine <=> L-Cystathionine. Reaction R03260. No gene is listed for this step.
6) From the product of step 3: L-Homoserine <=> O-Phospho-L-homoserine. Reaction R01771. No gene is listed for this step.
7) O-Phospho-L-homoserine <=> L-Cystathionine. Reaction R13363. No gene is listed for this step.
8) L-Cystathionine <=> L-Homocysteine. L-Cystathionine + H2O <=> L-Homocysteine + Ammonia + Pyruvate (R01286, EC 4.4.1.13). Catalysed by cysteine-S-conjugate beta-lyase: Hprae_0979.
9) L-Homocysteine <=> L-Methionine. 5-Methyltetrahydrofolate + L-Homocysteine <=> Tetrahydrofolate + L-Methionine (R00946, EC 2.1.1.13). Catalysed by 5-methyltetrahydrofolate--homocysteine methyltransferase: Hprae_1346.

Pimeloyl-ACP biosynthesis, BioC-BioH pathway, malonyl-ACP => pimeloyl-ACP (module M00572, partly present):
1) Malonyl-[acyl-carrier protein] <=> Malonyl-[acp] methyl ester. Reaction R09543. No gene is listed for this step.
2) Malonyl-[acp] methyl ester <=> 3-Ketoglutaryl-[acp] methyl ester. Malonyl-[acp] methyl ester + Malonyl-[acyl-carrier protein] <=> 3-Ketoglutaryl-[acp] methyl ester + CO2 + Acyl-carrier protein (R10115, EC 2.3.1.179). Catalysed by 3-oxoacyl-[acyl-carrier-protein] synthase II: Hprae_1253.
3) 3-Ketoglutaryl-[acp] methyl ester <=> 3-Hydroxyglutaryl-[acp] methyl ester. 3-Ketoglutaryl-[acp] methyl ester + NADPH + H+ <=> 3-Hydroxyglutaryl-[acp] methyl ester + NADP+ (R10116, EC 1.1.1.100). Catalysed by 3-oxoacyl-[acyl-carrier protein] reductase: Hprae_0778.
4) 3-Hydroxyglutaryl-[acp] methyl ester <=> Enoylglutaryl-[acp] methyl ester. 3-Hydroxyglutaryl-[acp] methyl ester <=> Enoylglutaryl-[acp] methyl ester + H2O (R10117, EC 4.2.1.59). Catalysed by 3-hydroxyacyl-[acyl-carrier-protein] dehydratase: Hprae_1944.
5) Enoylglutaryl-[acp] methyl ester <=> Glutaryl-[acp] methyl ester. Reaction R10118. No gene is listed for this step.
6) Glutaryl-[acp] methyl ester <=> 3-Ketopimeloyl-[acp] methyl ester. Glutaryl-[acp] methyl ester + Malonyl-[acyl-carrier protein] <=> 3-Ketopimeloyl-[acp] methyl ester + CO2 + Acyl-carrier protein (R10119, EC 2.3.1.179). Catalysed by 3-oxoacyl-[acyl-carrier-protein] synthase II: Hprae_1253.
7) 3-Ketopimeloyl-[acp] methyl ester <=> 3-Hydroxypimeloyl-[acp] methyl ester. 3-Ketopimeloyl-[acp] methyl ester + NADPH + H+ <=> 3-Hydroxypimeloyl-[acp] methyl ester + NADP+ (R10120, EC 1.1.1.100). Catalysed by 3-oxoacyl-[acyl-carrier protein] reductase: Hprae_0778.
8) 3-Hydroxypimeloyl-[acp] methyl ester <=> Enoylpimeloyl-[acp] methyl ester. 3-Hydroxypimeloyl-[acp] methyl ester <=> Enoylpimeloyl-[acp] methyl ester + H2O (R10121, EC 4.2.1.59). Catalysed by 3-hydroxyacyl-[acyl-carrier-protein] dehydratase: Hprae_1944.
9) Enoylpimeloyl-[acp] methyl ester <=> Pimeloyl-[acyl-carrier protein] methyl ester. Reaction R10122. No gene is listed for this step.
10) Pimeloyl-[acyl-carrier protein] methyl ester <=> Pimeloyl-[acyl-carrier protein]. Reaction R09725. No gene is listed for this step.

Thiamine biosynthesis, prokaryotes, AIR (+ DXP/tyrosine) => TMP/TPP (module M00127, partly present):
1) Sulfur-carrier protein <=> Adenylyl-[sulfur-carrier protein]. Reaction R07459. No gene is listed for this step.
2) Adenylyl-[sulfur-carrier protein] <=> Thiocarboxy-[sulfur-carrier protein]. [Enzyme]-S-sulfanylcysteine + Adenylyl-[sulfur-carrier protein] + Reduced acceptor <=> AMP + Thiocarboxy-[sulfur-carrier protein] + [Enzyme]-cysteine + Acceptor (R07461, EC 2.8.1.4). Catalysed by tRNA uracil 4-sulfurtransferase: Hprae_1786.
3) New starting compound: L-Tyrosine <=> Iminoglycine. L-Tyrosine + S-Adenosyl-L-methionine + Reduced acceptor <=> Iminoglycine + 4-Cresol + 5'-Deoxyadenosine + L-Methionine + Acceptor (R10246, EC 4.1.99.19). Catalysed by 2-iminoacetate synthase: Hprae_0430.
4) 1-Deoxy-D-xylulose 5-phosphate + Iminoglycine + Thiocarboxy-[sulfur-carrier protein] <=> 2-[(2R,5Z)-2-Carboxy-4-methylthiazol-5(2H)-ylidene]ethyl phosphate. Reaction R10247. No gene is listed for this step.
5) 2-[(2R,5Z)-2-Carboxy-4-methylthiazol-5(2H)-ylidene]ethyl phosphate <=> 2-(2-Carboxy-4-methylthiazol-5-yl)ethyl phosphate. Reaction R09977. No gene is listed for this step.
6) New starting compound: Aminoimidazole ribotide <=> 4-Amino-2-methyl-5-(phosphooxymethyl)pyrimidine. Aminoimidazole ribotide + S-Adenosyl-L-methionine <=> 4-Amino-2-methyl-5-(phosphooxymethyl)pyrimidine + 5'-Deoxyadenosine + L-Methionine + Formate + CO (R03472, EC 4.1.99.17). Catalysed by phosphomethylpyrimidine synthase: Hprae_0438.
7) 4-Amino-2-methyl-5-(phosphooxymethyl)pyrimidine <=> 4-Amino-5-hydroxymethyl-2-methylpyrimidine diphosphate. Reaction R04509 (Hprae_0439), as in step 3 of module M00899.
